chlorosalicylate degradation in an organism or community that the file does not name
Subsystem of filtered-Reactions.tbl (DriesClose/Validation-PaRMMoSaHN), a genome-scale metabolic model of an organism or community that the file does not name. It holds 3 reactions and 3 genes.

1. 3-oxoadipate:NAD+ oxidoreductase, EC 1.3.1.32
   H+ + NADH + Maleylacetate -> NAD + 3-Oxoadipate  (cytosol)
   Genes: EGBHEG_04120 or EGBHEG_26430 or EGBHEG_26450

2. 3-oxoadipate:NADP+ oxidoreductase, EC 1.3.1.32
   H+ + NADPH + Maleylacetate -> NADP + 3-Oxoadipate  (cytosol)
   Genes: EGBHEG_04120 or EGBHEG_26430 or EGBHEG_26450

3. maleylacetate reductase, EC 1.3.1.32
   H+ + NADH + 5-Methylmaleylacetate -> NAD + 2-Methyl-3-oxoadipate  (cytosol)
   Genes: EGBHEG_04120 or EGBHEG_26430 or EGBHEG_26450